Cysteine and methionine metabolism in Corynebacterium lactis RW2-5
Subsystem of KBase model GCF_001274895.1, a genome-scale metabolic model of Corynebacterium lactis RW2-5. It holds 15 reactions and 14 genes.
The model file names no subsystems; reactions are grouped by the subsystem or pathway that their identifiers have in BiGG, VMH, KEGG or MetaCyc, so a group may be only a fragment of its pathway.

reaction | equation | compartment | EC | gene rule | PMID
acetyl-CoA:L-serine O-acetyltransferase | Acetyl-CoA + L-Serine -> CoA + O-Acetyl-L-serine | cytosol | 2.3.1.30 | CLAC_RS09915 | -
O3-acetyl-L-serine:hydrogen-sulfide 2-amino-2-carboxyethyltransferase | H2S + O-Acetyl-L-serine -> Acetate + L-Cysteine | cytosol | 2.5.1.47, 2.5.1.65 | CLAC_RS11125 and CLAC_RS09910 | -
L-Cysteine hydrogen-sulfide-lyase (deaminating; pyruvate-forming) | H2O + L-Cysteine -> NH3 + Pyruvate + H+ + H2S | cytosol | 4.1.99.1, 4.4.1.1, 4.4.1.28 | CLAC_RS00200 | -
O4-succinyl-L-homoserine:hydrogen sulfide S-(3-amino-3-carboxypropyl)transferase | H2S + O-Succinyl-L-homoserine -> Succinate + Homocysteine | cytosol | 2.5.1.-, 2.5.1.48 | CLAC_RS03720 and CLAC_RS02390 | -
5-Methyltetrahydropteroyltri-L-glutamate:L-homocysteine S-methyltransferase | Homocysteine + 5-Methyltetrahydropteroyltri-L-glutamate <-> L-Methionine + Tetrahydropteroyltri-L-glutamate | cytosol | 2.1.1.14 | CLAC_RS10690 | -
ATP:L-methionine S-adenosyltransferase | H2O + ATP + L-Methionine -> Phosphate + PPi + S-Adenosyl-L-methionine + H+ | cytosol | 2.5.1.6 | CLAC_RS05980 | -
S-adenosyl-L-methionine carboxy-lyase [(5-deoxy-5-adenosyl)(3-aminopropyl)methylsulfonium-forming] | S-Adenosyl-L-methionine + H+ -> CO2 + S-Adenosylmethioninamine | cytosol | 4.1.1.50 | - | -
S-Adenosylmethioninamine:putrescine 3-aminopropyltransferase | Putrescine + S-Adenosylmethioninamine -> H+ + 5-Methylthioadenosine + Spermidine | cytosol | 2.5.1.16 | CLAC_RS10560 | -
L-methionine:oxidized-thioredoxin S-oxidoreductase | H2O + L-Methionine + trdox <-> L-Methionine S-oxide + trdrd | cytosol | 1.8.4.13, 1.8.4.14 | CLAC_RS01505 | -
O-acetyl-L-homoserine acetate-lyase (L-homocysteine forming) | H2S2O3 + O-Acetyl-L-homoserine + trdrd -> Acetate + H+ + Sulfite + Homocysteine + trdox | cytosol | - | CLAC_RS03720 and CLAC_RS02390 | -
5-Methyltetrahydrofolate:L-homocysteine S-methyltransferase | Homocysteine + 5-Methyltetrahydrofolate <-> L-Methionine + Tetrahydrofolate | cytosol | 2.1.1.13 | CLAC_RS06335 | -
2-keto-4-methylthiobutyrate transamination | L-Glutamate + 4-methylthio 2-oxobutyrate <-> 2-Oxoglutarate + L-Methionine | cytosol | 2.6.1.5, 2.6.1.57 | CLAC_RS07065 | -
S-Adenosyl-L-homocysteine hydrolase | H2O + S-Adenosyl-homocysteine <-> Homocysteine + Adenosine | cytosol | 3.3.1.1 | CLAC_RS02760 | -
O-acetyl-L-homoserine:hydrogen sulfide S-(3-amino-3-carboxypropyl)transferase | H2S + O-Acetyl-L-homoserine -> Acetate + Homocysteine | cytosol | 2.5.1.49, 4.2.99.10 | CLAC_RS03720 and CLAC_RS02390 | -
Acetyl-CoA:L-homoserine O-acetyltransferase | Acetyl-CoA + L-Homoserine -> CoA + O-Acetyl-L-homoserine | cytosol | 2.3.1.31 | CLAC_RS02385 | -